One subsystem of BiGGr 562_60446, a genome-scale metabolic model of Escherichia coli (genome 562.60446): 39 reactions and 11 genes.
The model file names no subsystems; reactions are grouped by the subsystem or pathway that their identifiers have in BiGG, VMH, KEGG or MetaCyc, so a group may be only a fragment of its pathway.

1. Glycerophosphodiester phosphodiesterase (Glycerophosphocholine), EC 3.1.4.2, 3.1.4.46
   choline alfoscerate + H2O → choline + sn-glycerol 3-phosphate(2-) + hydron  (cytosol)
   Genes: IAJMOOJM_03073

2. CDP-diacylglycerol synthetase (n-C16:0), EC 2.7.7.41
   CTP(4-) + hydron + 1,2-dihexadecanoyl-sn-glycerol-3-phosphate(2-) → CDP-dipalmitoyl-sn-glycerol(2-) + diphosphate(3-)  (cytosol)
   Genes: IAJMOOJM_01911

3. CDP-Diacylglycerol pyrophostatase (n-C16:0), EC 3.6.1.26
   CDP-dipalmitoyl-sn-glycerol(2-) + H2O → cytidine 5'-monophosphate(2-) + 2 hydron + 1,2-dihexadecanoyl-sn-glycerol-3-phosphate(2-)  (cytosol)
   Genes: IAJMOOJM_02556

4. aldose reductase (acetol)
   hydroxyacetone + hydron + NADH(2-) → (R)-propane-1,2-diol + NAD(1-)  (cytosol)
   Genes: IAJMOOJM_02520

5. Phosphatidate phosphatase (n-C16:0), EC 3.1.3.4
   H2O + 1,2-dihexadecanoyl-sn-glycerol-3-phosphate(2-) → 1,2-dipalmitoyl-sn-glycerol + phosphate  (cytosol)
   Genes: IAJMOOJM_00760

6. diacylglycerol kinase (n-C16:0), EC 2.7.1.107
   1,2-dipalmitoyl-sn-glycerol + ATP(4-) → ADP(3-) + hydron + 1,2-dihexadecanoyl-sn-glycerol-3-phosphate(2-)  (cytosol)
   Genes: IAJMOOJM_02416

7. Glycerophosphodiester phosphodiesterase (Glycerophosphoinositol), EC 3.1.4.44
   1-(sn-glycero-3-O-phosphonato)-1D-myo-inositol + H2O → sn-glycerol 3-phosphate(2-) + hydron + myo-inositol  (cytosol)
   Genes: IAJMOOJM_03073

8. Glycerophosphodiester phosphodiesterase (Glycerophosphocholine), EC 3.1.4.2, 3.1.4.46
   choline alfoscerate + H2O → choline + sn-glycerol 3-phosphate(2-) + hydron  (periplasm)
   Genes: IAJMOOJM_04266

9. Glycerophosphodiester phosphodiesterase (Glycerophosphoinositol), EC 3.1.4.44
   1-(sn-glycero-3-O-phosphonato)-1D-myo-inositol + H2O → sn-glycerol 3-phosphate(2-) + hydron + myo-inositol  (periplasm)
   Genes: IAJMOOJM_04266

10. Glycerophosphodiester phosphodiesterase (Glycerophosphoserine), EC 3.1.4.46
   sn-glycero-3-phosphoserine(1-) + H2O → sn-glycerol 3-phosphate(2-) + hydron + L-serine  (periplasm)
   Genes: IAJMOOJM_04266

11. Glycerophosphodiester phosphodiesterase (Glycerophosphoglycerol), EC 3.1.4.46
   sn-glycero-3-phosphoglycerol(1-) + H2O → sn-glycerol 3-phosphate(2-) + glycerol + hydron  (cytosol)
   Genes: IAJMOOJM_03073

12. Lysophospholipase L2 (2-acylglycerophosphoethanolamine, n-C14:0)
   PE(0:0/14:0) + H2O → glycerophosphatidylethanolamine + hydron + tetradecanoate  (cytosol)
   Genes: IAJMOOJM_02660

13. Glycerophosphodiester phosphodiesterase (Glycerophosphoethanolamine), EC 3.1.4.2, 3.1.4.46
   glycerophosphatidylethanolamine + H2O → ethanolaminium(1+) + sn-glycerol 3-phosphate(2-) + hydron  (cytosol)
   Genes: IAJMOOJM_03073

14. Phospholipase A1 (phosphatidylethanolamine, n-C16:0) (periplasm), EC 3.1.1.32
   H2O + 1,2-dihexadecanoyl-sn-glycero-3-phosphoethanolamine zwitterion → 2-hexadecanoyl-sn-glycero-3-phosphoethanolamine zwitterion + hydron + hexadecanoate  (periplasm)
   Genes: IAJMOOJM_02665

15. Lysophospholipase L2 (2-acylglycerophosphoethanolamine, n-C18:0), EC 3.1.1.5
   2-octadecanoyl-sn-glycero-3-phosphoethanolamine + H2O → glycerophosphatidylethanolamine + hydron + octadecanoate  (cytosol)
   Genes: IAJMOOJM_02660

16. 2-acyl-glycerophospho-ethanolamine acyltransferase (n-C18:0), EC 2.3.1.40
   2-octadecanoyl-sn-glycero-3-phosphoethanolamine + ATP(4-) + octadecanoate → adenosine 5'-monophosphate(2-) + 1,2-distearoylphosphatidylethanolamine zwitterion + diphosphate(3-)  (cytosol)
   Genes: IAJMOOJM_03733

17. Phospholipase A1 (phosphatidylethanolamine, n-C18:0) (periplasm), EC 3.1.1.32
   H2O + 1,2-distearoylphosphatidylethanolamine zwitterion → 2-octadecanoyl-sn-glycero-3-phosphoethanolamine + hydron + octadecanoate  (periplasm)
   Genes: IAJMOOJM_02665

18. Phosphatidate phosphatase (periplasmic, n-C14:0)
   H2O + 1,2-dimyrsitoylphosphatidate(2-) → 1,2 ditetradecanoylglycerol + phosphate  (periplasm)
   Genes: IAJMOOJM_00760

19. Phosphatidate phosphatase (periplasmic, n-C16:0), EC 3.1.3.4
   H2O + 1,2-dihexadecanoyl-sn-glycerol-3-phosphate(2-) → 1,2-dipalmitoyl-sn-glycerol + phosphate  (periplasm)
   Genes: IAJMOOJM_00760

20. Glycerophosphodiester phosphodiesterase (Glycerophosphoserine), EC 3.1.4.46
   sn-glycero-3-phosphoserine(1-) + H2O → sn-glycerol 3-phosphate(2-) + hydron + L-serine  (cytosol)
   Genes: IAJMOOJM_03073

21. Lysophospholipase L1 (2-acylglycerophosphoglycerol, n-C18:0) (periplasm)
   1-octadecanoyl-sn-glycero-3-phospho-(1'-sn-glycerol)(1-) + H2O → sn-glycero-3-phosphoglycerol(1-) + hydron + octadecanoate  (periplasm)
   Genes: IAJMOOJM_01592

22. Glycerophosphodiester phosphodiesterase (Glycerophosphoglycerol), EC 3.1.4.46
   sn-glycero-3-phosphoglycerol(1-) + H2O → sn-glycerol 3-phosphate(2-) + glycerol + hydron  (periplasm)
   Genes: IAJMOOJM_04266

23. Lysophospholipase L1 (2-acylglycerophosphoglycerol, n-C16:0) (periplasm)
   1-hexadecanoyl-sn-glycero-3-phospho-(1'-sn-glycerol)(1-) + H2O → sn-glycero-3-phosphoglycerol(1-) + hydron + hexadecanoate  (periplasm)
   Genes: IAJMOOJM_01592

24. Phospholipase A2 (phosphatidylethanolamine, n-C16:0) (periplasm)
   H2O + 1,2-dihexadecanoyl-sn-glycero-3-phosphoethanolamine zwitterion → 1-hexadecanoyl-sn-glycero-3-phosphoethanolamine zwitterion + hydron + hexadecanoate  (periplasm)
   Genes: IAJMOOJM_02665

25. Lysophospholipase L1 (2-acylglycerophosphoethanolamine, n-C16:0) (periplasm)
   1-hexadecanoyl-sn-glycero-3-phosphoethanolamine zwitterion + H2O → glycerophosphatidylethanolamine + hydron + hexadecanoate  (periplasm)
   Genes: IAJMOOJM_01592

26. Glycerophosphodiester phosphodiesterase (Glycerophosphoethanolamine), EC 3.1.4.2, 3.1.4.46
   glycerophosphatidylethanolamine + H2O → ethanolaminium(1+) + sn-glycerol 3-phosphate(2-) + hydron  (periplasm)
   Genes: IAJMOOJM_04266

27. Lysophospholipase L1 (2-acylglycerophosphotidate, n-C18:0) (periplasm), EC 3.1.1.5
   1-stearoyl-sn-glycero-3-phosphate(2-) + H2O → sn-glycerol 3-phosphate(2-) + hydron + octadecanoate  (periplasm)
   Genes: IAJMOOJM_01592

28. Lysophospholipase L1 (2-acylglycerophosphoethanolamine, n-C14:0) (periplasm)
   1-myristoyl-sn-glycero-3-phosphoethanolamine zwitterion + H2O → glycerophosphatidylethanolamine + hydron + tetradecanoate  (periplasm)
   Genes: IAJMOOJM_01592

29. Lysophospholipase L1 (2-acylglycerophosphoglycerol, n-C14:0) (periplasm)
   1-tetradecanoyl-sn-glycero-3-phospho-(1'-sn-glycerol)(1-) + H2O → sn-glycero-3-phosphoglycerol(1-) + hydron + tetradecanoate  (periplasm)
   Genes: IAJMOOJM_01592

30. Lysophospholipase L2 (2-acylglycerophosphoethanolamine, n-C16:0), EC 3.1.1.5
   2-hexadecanoyl-sn-glycero-3-phosphoethanolamine zwitterion + H2O → glycerophosphatidylethanolamine + hydron + hexadecanoate  (cytosol)
   Genes: IAJMOOJM_02660

31. 2-acyl-glycerophospho-ethanolamine acyltransferase (n-C16:0), EC 2.3.1.40
   2-hexadecanoyl-sn-glycero-3-phosphoethanolamine zwitterion + ATP(4-) + hexadecanoate → adenosine 5'-monophosphate(2-) + 1,2-dihexadecanoyl-sn-glycero-3-phosphoethanolamine zwitterion + diphosphate(3-)  (cytosol)
   Genes: IAJMOOJM_03733

32. Phospholipase A2 (phosphatidate, n-C16:0) (periplasm), EC 3.1.1.4
   H2O + 1,2-dihexadecanoyl-sn-glycerol-3-phosphate(2-) → 1-palmitoyl-sn-glycerol 3-phosphate(2-) + hydron + hexadecanoate  (periplasm)
   Genes: IAJMOOJM_02665

33. Lysophospholipase L1 (2-acylglycerophosphotidate, n-C16:0) (periplasm), EC 3.1.1.5
   1-palmitoyl-sn-glycerol 3-phosphate(2-) + H2O → sn-glycerol 3-phosphate(2-) + hydron + hexadecanoate  (periplasm)
   Genes: IAJMOOJM_01592

34. Lysophospholipase L1 (2-acylglycerophosphotidate, n-C12:0) (periplasm), EC 3.1.1.5
   1-lauroyl-sn-glycerol 3-phosphate(2-) + H2O → dodecanoate + sn-glycerol 3-phosphate(2-) + hydron  (periplasm)
   Genes: IAJMOOJM_01592

35. Lysophospholipase L1 (2-acylglycerophosphoethanolamine, n-C12:0) (periplasm)
   PE(12:0/0:0) + H2O → dodecanoate + glycerophosphatidylethanolamine + hydron  (periplasm)
   Genes: IAJMOOJM_01592

36. Phospholipase A2 (phosphatidylethanolamine, n-C18:0) (periplasm)
   H2O + 1,2-distearoylphosphatidylethanolamine zwitterion → 1-stearoyl-sn-glycero-3-phosphoethanolamine + hydron + octadecanoate  (periplasm)
   Genes: IAJMOOJM_02665

37. Lysophospholipase L1 (2-acylglycerophosphoethanolamine, n-C18:0) (periplasm)
   1-stearoyl-sn-glycero-3-phosphoethanolamine + H2O → glycerophosphatidylethanolamine + hydron + octadecanoate  (periplasm)
   Genes: IAJMOOJM_01592

38. diacylglycerol kinase (n-C14:0)
   1,2 ditetradecanoylglycerol + ATP(4-) → ADP(3-) + hydron + 1,2-dimyrsitoylphosphatidate(2-)  (cytosol)
   Genes: IAJMOOJM_02416

39. Phosphatidate phosphatase (n-C14:0)
   H2O + 1,2-dimyrsitoylphosphatidate(2-) → 1,2 ditetradecanoylglycerol + phosphate  (cytosol)
   Genes: IAJMOOJM_00760

Subsystem: Glycerophospholipid metabolism